GEM_coregenes_L_fermentum__in_MRS (Wannesvb/2025_GEMS_syncom_vagina): Valine, leucine, and isoleucine metabolism
Organism: an organism or community that the file does not name
4 reactions and 1 gene.
The model file names no subsystems; reactions are grouped by the subsystem or pathway that their identifiers have in BiGG, VMH, KEGG or MetaCyc, so a group may be only a fragment of its pathway.

reaction | equation | compartment | EC | gene rule | PMID
Acetolactate synthase | H+ + 2 Pyruvate => (S)-2-Acetolactate + CO2 | cytosol | 2.2.1.6 | - | -
Isoleucine transaminase | 2-Oxoglutarate + L-Isoleucine <=> (S)-3-Methyl-2-oxopentanoate + L-Glutamate | cytosol | 2.6.1.42 | GCF_900163585_1_LFS6_protein_faa_WP_086439871_1 | -
Leucine transaminase | 2-Oxoglutarate + L-Leucine <=> 4-Methyl-2-oxopentanoate + L-Glutamate | cytosol | 2.6.1.42, 2.6.1.6, 2.6.1.67 | GCF_900163585_1_LFS6_protein_faa_WP_086439871_1 | -
Valine transaminase | 2-Oxoglutarate + L-Valine <=> 3-Methyl-2-oxobutanoate + L-Glutamate | cytosol | 2.6.1.42, 2.6.1.6 | GCF_900163585_1_LFS6_protein_faa_WP_086439871_1 | -